Pathway: Biosynthesis of secondary metabolites - Enterococcus faecalis Symbioflor 1 (part 2 of 2)
KEGG pathway efs01110
Organism: Enterococcus faecalis Symbioflor 1 (Prokaryotes > Bacteria > Bacilli > Enterococcus)
Projected from a reference pathway through KEGG orthologs, so not all of it need apply to this organism.

[Further reactions]
3-Phospho-D-glycerate <=> 3-Phospho-D-glyceroyl phosphate. ATP + 3-Phospho-D-glycerate <=> ADP + 3-Phospho-D-glyceroyl phosphate (R01512, EC 2.7.2.3). Catalysed by phosphoglycerate kinase: pgk (EFS1_1686).
L-Serine <=> Pyruvate. L-Serine <=> Pyruvate + Ammonia (R00220, EC 4.3.1.17). Catalysed by L-serine dehydratase: sdhB-1 (EFS1_0093), sdhA-1 (EFS1_0094), sdhB-2 (EFS1_2186), sdhA-2 (EFS1_2187).
L-Cystathionine <=> L-Homocysteine. L-Cystathionine + H2O <=> L-Homocysteine + Ammonia + Pyruvate (R01286, EC 4.4.1.13). Catalysed by cysteine-S-conjugate beta-lyase: metC (EFS1_0231); cysteine-S-conjugate beta-lyase: EFS1_0026, EFS1_2303.
2-Oxo-5-methylthiopentanoic acid <=> Homomethionine. 2-Oxo-5-methylthiopentanoic acid + L-Amino acid <=> Homomethionine + 2-Oxo acid (R08622, EC 2.6.1.-). Catalysed by branched-chain amino acid aminotransferase: ilvE.
D-Glycerate <=> 2-Phospho-D-glycerate. D-Glycerate + ATP <=> 2-Phospho-D-glycerate + ADP (R08572, EC 2.7.1.165). Catalysed by glycerate 2-kinase: glxK (EFS1_2117).
2-Phospho-D-glycerate <=> Phosphoenolpyruvate. 2-Phospho-D-glycerate <=> Phosphoenolpyruvate + H2O (R00658, EC 4.2.1.11). Catalysed by enolase 1/2/3: eno (EFS1_1684).
2-Phospho-D-glycerate <=> 3-Phospho-D-glycerate (R01518, EC 5.4.2.11). Catalysed by 2,3-bisphosphoglycerate-dependent phosphoglycerate mutase: gpm (EFS1_0138), EFS1_0468.
Ammonia <=> Carbamoyl phosphate. ATP + Ammonia + HCO3- <=> ADP + Carbamoyl phosphate + H2O (R00150, EC 2.7.2.2). Catalysed by carbamate kinase: EFS1_0101, EFS1_0269, EFS1_0581, EFS1_2053.
Ammonia <=> L-Glutamine. L-Glutamine + H2O <=> L-Glutamate + Ammonia (R00256, EC 3.5.1.2, 6.3.5.5). Catalysed by carbamoyl-phosphate synthase large subunit: carB; carbamoyl-phosphate synthase small subunit: carA; phosphoribosylformylglycinamidine synthase subunit PurQ / glutaminase: purQ (EFS1_1593).
L-Proline <=> (S)-1-Pyrroline-5-carboxylate. L-Proline + NAD+ <=> (S)-1-Pyrroline-5-carboxylate + NADH + H+ (R01248, EC 1.5.1.2). Catalysed by pyrroline-5-carboxylate reductase: proC-1 (EFS1_0784), proC-2 (EFS1_1949).
L-Proline <=> (S)-1-Pyrroline-5-carboxylate. L-Proline + NADP+ <=> (S)-1-Pyrroline-5-carboxylate + NADPH + H+ (R01251, EC 1.5.1.2). Catalysed by pyrroline-5-carboxylate reductase: proC-1, proC-2.
ATP + Glycerol <=> ADP + sn-Glycerol 3-phosphate (R00847, EC 2.7.1.30). Catalysed by glycerol kinase: glpK (EFS1_1655).
Links Glycerol and Glycerone. Glycerol + NAD+ <=> Glycerone + NADH + H+ (R01034, EC 1.1.1.6). Catalysed by glycerol dehydrogenase: gldA (EFS1_1178).
Links D-Glyceraldehyde and D-Glycerate. D-Glyceraldehyde + NAD+ + H2O <=> D-Glycerate + NADH + H+ (R01752, EC 1.2.1.3). Catalysed by aldehyde dehydrogenase (NAD+): EFS1_0194.
Phosphatidate <=> CDP-diacylglycerol. CTP + Phosphatidate <=> Diphosphate + CDP-diacylglycerol (R01799, EC 2.7.7.41). Catalysed by phosphatidate cytidylyltransferase: cdsA (EFS1_2009).
Phosphatidate <=> 1-Acyl-sn-glycerol 3-phosphate. Phosphatidate + CoA <=> 1-Acyl-sn-glycerol 3-phosphate + Acyl-CoA (R02241, EC 2.3.1.51). Catalysed by 1-acyl-sn-glycerol-3-phosphate acyltransferase: plsC (EFS1_2161).
1,2-Diacyl-sn-glycerol <=> Phosphatidate. ATP + 1,2-Diacyl-sn-glycerol <=> ADP + Phosphatidate (R02240, EC 2.7.1.107). Catalysed by diacylglycerol kinase (ATP): EFS1_0573.
ADP <=> ATP. ATP + NDP <=> ADP + Nucleoside triphosphate (R00331, EC 2.7.4.6). Catalysed by nucleoside-diphosphate kinase: EFS1_0864.
L-Glutamate 5-semialdehyde <=> L-Glutamyl 5-phosphate. L-Glutamate 5-semialdehyde + Orthophosphate + NADP+ <=> L-Glutamyl 5-phosphate + NADPH + H+ (R03313, EC 1.2.1.41). Catalysed by glutamate-5-semialdehyde dehydrogenase: proA (EFS1_0038).
sn-Glycerol 3-phosphate <=> Glycerone phosphate. sn-Glycerol 3-phosphate + NAD+ <=> Glycerone phosphate + NADH + H+ (R00842, EC 1.1.1.94). Catalysed by glycerol-3-phosphate dehydrogenase (NAD(P)+): gpsA (EFS1_1557).
sn-Glycerol 3-phosphate <=> Glycerone phosphate. sn-Glycerol 3-phosphate + NADP+ <=> Glycerone phosphate + NADPH + H+ (R00844, EC 1.1.1.94). Catalysed by glycerol-3-phosphate dehydrogenase (NAD(P)+): gpsA.
sn-Glycerol 3-phosphate <=> Glycerone phosphate. sn-Glycerol 3-phosphate + Oxygen <=> Glycerone phosphate + Hydrogen peroxide (R00846, EC 1.1.3.21). Catalysed by alpha-glycerophosphate oxidase: glpO (EFS1_1654).
sn-Glycerol 3-phosphate <=> 1-Acyl-sn-glycerol 3-phosphate. Acyl phosphate + sn-Glycerol 3-phosphate <=> 1-Acyl-sn-glycerol 3-phosphate + Orthophosphate (R12241, EC 2.3.1.275). Catalysed by acyl phosphate:glycerol-3-phosphate acyltransferase: EFS1_1399.
D-Ribulose 5-phosphate <=> D-Xylulose 5-phosphate (R01529, EC 5.1.3.1). Catalysed by ribulose-phosphate 3-epimerase: rpe (EFS1_2547).
D-Fructose 6-phosphate <=> D-Fructose 1,6-bisphosphate. ATP + D-Fructose 6-phosphate <=> ADP + D-Fructose 1,6-bisphosphate (R00756, EC 2.7.1.11). Catalysed by 6-phosphofructokinase 1: pfkA (EFS1_0873).
D-Fructose 1,6-bisphosphate <=> Glycerone phosphate + D-Glyceraldehyde 3-phosphate (R01068, EC 4.1.2.13). Catalysed by fructose-bisphosphate aldolase, class II: fba (EFS1_0995).
D-Glyceraldehyde 3-phosphate <=> Glycerone phosphate (R01015, EC 5.3.1.1). Catalysed by triosephosphate isomerase (TIM): tpi (EFS1_1685).
D-Glyceraldehyde 3-phosphate <=> 3-Phospho-D-glyceroyl phosphate. D-Glyceraldehyde 3-phosphate + Orthophosphate + NAD+ <=> 3-Phospho-D-glyceroyl phosphate + NADH + H+ (R01061, EC 1.2.1.12). Catalysed by glyceraldehyde 3-phosphate dehydrogenase (phosphorylating): EFS1_1283, gap (EFS1_1687).
D-Glyceraldehyde 3-phosphate + D-Fructose 6-phosphate <=> D-Erythrose 4-phosphate + D-Xylulose 5-phosphate. D-Fructose 6-phosphate + D-Glyceraldehyde 3-phosphate <=> D-Erythrose 4-phosphate + D-Xylulose 5-phosphate (R01067, EC 2.2.1.1). Catalysed by transketolase: tkt (EFS1_1337).
D-Glyceraldehyde 3-phosphate + Sedoheptulose 7-phosphate <=> D-Xylulose 5-phosphate + D-Ribose 5-phosphate. Sedoheptulose 7-phosphate + D-Glyceraldehyde 3-phosphate <=> D-Ribose 5-phosphate + D-Xylulose 5-phosphate (R01641, EC 2.2.1.1). Catalysed by transketolase: tkt.
D-Ribose 5-phosphate <=> 5-Phospho-alpha-D-ribose 1-diphosphate. ATP + D-Ribose 5-phosphate <=> AMP + 5-Phospho-alpha-D-ribose 1-diphosphate (R01049, EC 2.7.6.1). Catalysed by ribose-phosphate pyrophosphokinase: prs-1 (EFS1_1735), prs-2 (EFS1_2587).
D-Ribose 5-phosphate <=> D-Ribulose 5-phosphate (R01056, EC 5.3.1.6). Catalysed by ribose 5-phosphate isomerase A: rpiA (EFS1_0140).
D-Fructose 6-phosphate <=> D-Fructose 1,6-bisphosphate. D-Fructose 1,6-bisphosphate + H2O <=> D-Fructose 6-phosphate + Orthophosphate (R00762, EC 3.1.3.11). Catalysed by fructose-1,6-bisphosphatase III: fbp (EFS1_1257).
2-Oxoadipate <=> Glutaryl-CoA. 2-Oxoadipate + CoA + NAD+ <=> Glutaryl-CoA + CO2 + NADH + H+ (R01933, EC 1.2.1.-). Catalysed by dihydrolipoyl dehydrogenase: pdhD, bkdD.
Deacetylcephalosporin C <=> Cephalosporin C. Cephalosporin C + H2O <=> Deacetylcephalosporin C + Acetate (R03062, EC 3.1.1.41). Catalysed by cephalosporin-C deacetylase: EFS1_1059.
2,3,4,5-Tetrahydrodipicolinate <=> N-Acetyl-L-2-amino-6-oxopimelate. 2,3,4,5-Tetrahydrodipicolinate + Acetyl-CoA + H2O <=> N-Acetyl-L-2-amino-6-oxopimelate + CoA (R04364, EC 2.3.1.89). Catalysed by tetrahydrodipicolinate N-acetyltransferase: dapD (EFS1_0961).
L-Arginine <=> L-Citrulline. L-Arginine + H2O <=> L-Citrulline + Ammonia (R00552, EC 3.5.3.6). Catalysed by arginine deiminase: EFS1_0099.
Agmatine <=> N-Carbamoylputrescine. Agmatine + H2O <=> N-Carbamoylputrescine + Ammonia (R01416, EC 3.5.3.12). Catalysed by agmatine deiminase: EFS1_0580.
Prephenate <=> 3-(4-Hydroxyphenyl)pyruvate. Prephenate + NAD+ <=> 3-(4-Hydroxyphenyl)pyruvate + CO2 + NADH + H+ (R01728, EC 1.3.1.12). Catalysed by prephenate dehydrogenase: tyrA (EFS1_1321).
D-Glucose 1-phosphate <=> alpha-D-Glucose 6-phosphate (R00959, EC 5.4.2.2). Catalysed by phosphoglucomutase: pgmA (EFS1_1950).
alpha-D-Glucose 6-phosphate <=> beta-D-Glucose 6-phosphate (R02739, EC 5.3.1.9). Catalysed by glucose-6-phosphate isomerase: pgi (EFS1_1241).
beta-D-Glucose 6-phosphate <=> D-Glucono-1,5-lactone 6-phosphate. beta-D-Glucose 6-phosphate + NADP+ <=> D-Glucono-1,5-lactone 6-phosphate + NADPH + H+ (R02736, EC 1.1.1.363, 1.1.1.49). Catalysed by glucose-6-phosphate 1-dehydrogenase: zwf (EFS1_0831).
D-Glucono-1,5-lactone 6-phosphate <=> 6-Phospho-D-gluconate. D-Glucono-1,5-lactone 6-phosphate + H2O <=> 6-Phospho-D-gluconate (R02035, EC 3.1.1.31). Catalysed by 6-phosphogluconolactonase: EFS1_1645.
6-Phospho-D-gluconate <=> D-Ribulose 5-phosphate. 6-Phospho-D-gluconate + NADP+ <=> D-Ribulose 5-phosphate + CO2 + NADPH + H+ (R01528, EC 1.1.1.44). Catalysed by 6-phosphogluconate dehydrogenase: gnd-1 (EFS1_0877), gnd-2 (EFS1_2570).
6-Phospho-D-gluconate <=> D-Ribulose 5-phosphate. 6-Phospho-D-gluconate + NAD+ <=> D-Ribulose 5-phosphate + CO2 + NADH + H+ (R10221, EC 1.1.1.343). Catalysed by 6-phosphogluconate dehydrogenase: gnd-1, gnd-2.
beta-D-Glucose 6-phosphate <=> D-Glucono-1,5-lactone 6-phosphate. beta-D-Glucose 6-phosphate + NAD+ <=> D-Glucono-1,5-lactone 6-phosphate + NADH + H+ (R10907, EC 1.1.1.363). Catalysed by glucose-6-phosphate 1-dehydrogenase: zwf.
alpha-D-Glucose 6-phosphate <=> beta-D-Fructose 6-phosphate (R02740, EC 5.3.1.9). Catalysed by glucose-6-phosphate isomerase: pgi.
alpha-D-Glucose 6-phosphate <=> D-Fructose 6-phosphate (R13199, EC 5.3.1.9). Catalysed by glucose-6-phosphate isomerase: pgi.
D-Glucose 1-phosphate <=> D-Glucose 6-phosphate (R08639, EC 5.4.2.2). Catalysed by phosphoglucomutase: pgmA.
D-Glucose 6-phosphate <=> D-Glucose. ATP + D-Glucose <=> ADP + D-Glucose 6-phosphate (R00299, EC 2.7.1.2). Catalysed by glucokinase: glcK (EFS1_2251).
D-Gluconic acid <=> 6-Phospho-D-gluconate. ATP + D-Gluconic acid <=> ADP + 6-Phospho-D-gluconate (R01737, EC 2.7.1.12). Catalysed by gluconokinase: gntK (EFS1_2648).
D-Glucose 6-phosphate <=> D-Fructose 6-phosphate (R00771, EC 5.3.1.9). Catalysed by glucose-6-phosphate isomerase: pgi.
1D-myo-Inositol 3-phosphate <=> myo-Inositol. 1D-myo-Inositol 3-phosphate + H2O <=> myo-Inositol + Orthophosphate (R01187, EC 3.1.3.25). Catalysed by myo-inositol-1(or 4)-monophosphatase: EFS1_1986.
Starch <=> Maltose + Dextrin. Starch <=> Dextrin + Maltose (R02112, EC 3.2.1.133). Catalysed by cyclomaltodextrinase / maltogenic alpha-amylase / neopullulanase: EFS1_1167.
Maltodextrin <=> Maltose. Maltodextrin + H2O <=> Maltose (R11262, EC 3.2.1.133). Catalysed by cyclomaltodextrinase / maltogenic alpha-amylase / neopullulanase: EFS1_1167.
Penicillin <=> Penicilloic acid. Penicillin + H2O <=> Penicilloic acid (R06363, EC 3.5.2.6). Catalysed by beta-lactamase class A: EFS1_1256.
Aminofructose 6-phosphate <=> Iminoerythrose 4-phosphate. Aminofructose 6-phosphate + D-Ribose 5-phosphate <=> Iminoerythrose 4-phosphate + Sedoheptulose 7-phosphate (R06590, EC 2.2.1.1). Catalysed by transketolase: tkt.
AMP <=> ADP. ATP + AMP <=> 2 ADP (R00127, EC 2.7.4.3). Catalysed by adenylate kinase: adk (EFS1_0170).
IMP <=> 1-(5'-Phosphoribosyl)-5-formamido-4-imidazolecarboxamide. IMP + H2O <=> 1-(5'-Phosphoribosyl)-5-formamido-4-imidazolecarboxamide (R01127, EC 3.5.4.10). Catalysed by phosphoribosylaminoimidazolecarboxamide formyltransferase / IMP cyclohydrolase: purH (EFS1_1588).
IMP <=> Xanthosine 5'-phosphate. IMP + NAD+ + H2O <=> Xanthosine 5'-phosphate + NADH + H+ (R01130, EC 1.1.1.205). Catalysed by IMP dehydrogenase: guaB (EFS1_2694).
Xanthosine 5'-phosphate <=> Xanthine. Xanthosine 5'-phosphate + Diphosphate <=> Xanthine + 5-Phospho-alpha-D-ribose 1-diphosphate (R02142, EC 2.4.2.22, 2.4.2.8). Catalysed by hypoxanthine phosphoribosyltransferase: hpt (EFS1_0204); xanthine phosphoribosyltransferase: xpt (EFS1_1897).
Xanthosine <=> Xanthine. Xanthosine + Orthophosphate <=> Xanthine + alpha-D-Ribose 1-phosphate (R02297, EC 2.4.2.1). Catalysed by purine-nucleoside phosphorylase: EFS1_0131; purine-nucleoside phosphorylase: EFS1_0132.
L-Asparagine <=> L-Aspartate. L-Asparagine + H2O <=> L-Aspartate + Ammonia (R00485, EC 3.5.1.1). Catalysed by L-asparaginase: ansA (EFS1_0991).
(S)-Lactate <=> Pyruvate. (S)-Lactate + NAD+ <=> Pyruvate + NADH + H+ (R00703, EC 1.1.1.27). Catalysed by L-lactate dehydrogenase: ldh-1 (EFS1_0195), ldh-2 (EFS1_0488).
Ethanol <=> Acetaldehyde. Ethanol + NAD+ <=> Acetaldehyde + NADH + H+ (R00754, EC 1.1.1.1). Catalysed by alcohol dehydrogenase: EFS1_0106; acetaldehyde dehydrogenase / alcohol dehydrogenase: adhE (EFS1_0725).
5-Phosphoribosylamine <=> 5-Phospho-alpha-D-ribose 1-diphosphate. 5-Phosphoribosylamine + Diphosphate + L-Glutamate <=> L-Glutamine + 5-Phospho-alpha-D-ribose 1-diphosphate + H2O (R01072, EC 2.4.2.14). Catalysed by amidophosphoribosyltransferase: purF (EFS1_1591).
L-Leucine <=> 4-Methyl-2-oxopentanoate. L-Leucine + 2-Oxoglutarate <=> 4-Methyl-2-oxopentanoate + L-Glutamate (R01090, EC 2.6.1.42). Catalysed by branched-chain amino acid aminotransferase: ilvE.
alpha-D-Glucose <=> beta-D-Glucose (R01602, EC 5.1.3.3). Catalysed by aldose 1-epimerase: EFS1_0779, galM (EFS1_0894).
beta-D-Glucose <=> beta-D-Glucose 6-phosphate. ATP + beta-D-Glucose <=> ADP + beta-D-Glucose 6-phosphate (R01600, EC 2.7.1.2). Catalysed by glucokinase: glcK.
Apo-[acyl-carrier protein] <=> Acyl-carrier protein. CoA + Apo-[acyl-carrier protein] <=> Adenosine 3',5'-bisphosphate + Acyl-carrier protein (R01625, EC 2.7.8.7). Catalysed by holo-[acyl-carrier protein] synthase: acpS (EFS1_0675).
alpha-D-Glucose <=> alpha-D-Glucose 6-phosphate. ATP + alpha-D-Glucose <=> ADP + alpha-D-Glucose 6-phosphate (R01786, EC 2.7.1.2). Catalysed by glucokinase: glcK.
Prunasin <=> Mandelonitrile. Prunasin + H2O <=> Mandelonitrile + D-Glucose (R02558, EC 3.2.1.21). Catalysed by beta-glucosidase: EFS1_1061.
N6-Acetyl-LL-2,6-diaminoheptanedioate <=> LL-2,6-Diaminoheptanedioate. N6-Acetyl-LL-2,6-diaminoheptanedioate + H2O <=> Acetate + LL-2,6-Diaminoheptanedioate (R02733, EC 3.5.1.47). Catalysed by N-acetyldiaminopimelate deacetylase: EFS1_0962.
Prunasin <=> Amygdalin. Prunasin + D-Glucose <=> Amygdalin + H2O (R02985, EC 3.2.1.21). Catalysed by beta-glucosidase: EFS1_1061.
Links (S)-2-Methylbutanoyl-CoA and CoA. (S)-2-Methylbutanoyl-CoA + Enzyme N6-(dihydrolipoyl)lysine <=> CoA + [Dihydrolipoyllysine-residue (2-methylpropanoyl)transferase] S-(2-methylbutanoyl)dihydrolipoyllysine (R03174, EC 2.3.1.168). Catalysed by 2-oxoisovalerate dehydrogenase E2 component (dihydrolipoyl transacylase): bkdC (EFS1_1414).
5-Phosphoribosylamine <=> 5'-Phosphoribosylglycinamide. ATP + 5-Phosphoribosylamine + Glycine <=> ADP + Orthophosphate + 5'-Phosphoribosylglycinamide (R04144, EC 6.3.4.13). Catalysed by phosphoribosylamine---glycine ligase: purD (EFS1_1587).
5'-Phosphoribosylglycinamide <=> 5'-Phosphoribosyl-N-formylglycinamide. 10-Formyltetrahydrofolate + 5'-Phosphoribosylglycinamide <=> Tetrahydrofolate + 5'-Phosphoribosyl-N-formylglycinamide (R04325, EC 2.1.2.2). Catalysed by phosphoribosylglycinamide formyltransferase 1: purN (EFS1_1589).
5'-Phosphoribosyl-N-formylglycinamide <=> 2-(Formamido)-N1-(5'-phosphoribosyl)acetamidine. ATP + 5'-Phosphoribosyl-N-formylglycinamide + L-Glutamine + H2O <=> ADP + Orthophosphate + 2-(Formamido)-N1-(5'-phosphoribosyl)acetamidine + L-Glutamate (R04463, EC 6.3.5.3). Catalysed by phosphoribosylformylglycinamidine synthase subunit PurS: purS (EFS1_1594); phosphoribosylformylglycinamidine synthase subunit PurQ / glutaminase: purQ; phosphoribosylformylglycinamidine synthase subunit PurL: purL (EFS1_1592).
2-(Formamido)-N1-(5'-phosphoribosyl)acetamidine <=> Aminoimidazole ribotide. ATP + 2-(Formamido)-N1-(5'-phosphoribosyl)acetamidine <=> ADP + Orthophosphate + Aminoimidazole ribotide (R04208, EC 6.3.3.1). Catalysed by phosphoribosylformylglycinamidine cyclo-ligase: purM (EFS1_1590).
Aminoimidazole ribotide <=> 5-Carboxyamino-1-(5-phospho-D-ribosyl)imidazole. ATP + Aminoimidazole ribotide + HCO3- <=> ADP + Orthophosphate + 5-Carboxyamino-1-(5-phospho-D-ribosyl)imidazole (R07404, EC 6.3.4.18). Catalysed by 5-(carboxyamino)imidazole ribonucleotide synthase: purK-1 (EFS1_1596), purK-2 (EFS1_1895).
5-Carboxyamino-1-(5-phospho-D-ribosyl)imidazole <=> 1-(5-Phospho-D-ribosyl)-5-amino-4-imidazolecarboxylate (R07405, EC 5.4.99.18). Catalysed by 5-(carboxyamino)imidazole ribonucleotide mutase: purE (EFS1_1597).
1-(5-Phospho-D-ribosyl)-5-amino-4-imidazolecarboxylate <=> 1-(5'-Phosphoribosyl)-5-amino-4-(N-succinocarboxamide)-imidazole. ATP + 1-(5-Phospho-D-ribosyl)-5-amino-4-imidazolecarboxylate + L-Aspartate <=> ADP + Orthophosphate + 1-(5'-Phosphoribosyl)-5-amino-4-(N-succinocarboxamide)-imidazole (R04591, EC 6.3.2.6). Catalysed by phosphoribosylaminoimidazole-succinocarboxamide synthase: purC (EFS1_1595).
1-(5'-Phosphoribosyl)-5-amino-4-(N-succinocarboxamide)-imidazole <=> 1-(5'-Phosphoribosyl)-5-amino-4-imidazolecarboxamide. 1-(5'-Phosphoribosyl)-5-amino-4-(N-succinocarboxamide)-imidazole <=> Fumarate + 1-(5'-Phosphoribosyl)-5-amino-4-imidazolecarboxamide (R04559, EC 4.3.2.2). Catalysed by adenylosuccinate lyase: purB (EFS1_1894).
1-(5'-Phosphoribosyl)-5-amino-4-imidazolecarboxamide <=> 1-(5'-Phosphoribosyl)-5-formamido-4-imidazolecarboxamide. 10-Formyltetrahydrofolate + 1-(5'-Phosphoribosyl)-5-amino-4-imidazolecarboxamide <=> Tetrahydrofolate + 1-(5'-Phosphoribosyl)-5-formamido-4-imidazolecarboxamide (R04560, EC 2.1.2.3). Catalysed by phosphoribosylaminoimidazolecarboxamide formyltransferase / IMP cyclohydrolase: purH.
N6-Acetyl-LL-2,6-diaminoheptanedioate <=> N-Acetyl-L-2-amino-6-oxopimelate. N6-Acetyl-LL-2,6-diaminoheptanedioate + 2-Oxoglutarate <=> N-Acetyl-L-2-amino-6-oxopimelate + L-Glutamate (R04467, EC 2.6.1.-). Catalysed by aminotransferase: EFS1_1461.
Links Sinigrin and Sinigrin-6-phosphate. Sinigrin + Protein N(pi)-phospho-L-histidine <=> Sinigrin-6-phosphate + Protein histidine (R13791, EC 2.7.1.-). Catalysed by beta-glucoside PTS system EIICBA component: bglP (EFS1_0209), EFS1_1361, EFS1_2074.
UDP-glucose <=> D-Glucose 1-phosphate. UTP + D-Glucose 1-phosphate <=> Diphosphate + UDP-glucose (R00289, EC 2.7.7.9). Catalysed by UTP--glucose-1-phosphate uridylyltransferase: galU (EFS1_1556).
D-Fructose <=> D-Fructose 6-phosphate. ATP + D-Fructose <=> ADP + D-Fructose 6-phosphate (R00760, EC 2.7.1.4). Catalysed by fructokinase: EFS1_1002.
Sucrose <=> D-Fructose. Sucrose + H2O <=> D-Fructose + D-Glucose (R00801, EC 3.2.1.20, 3.2.1.26). Catalysed by alpha-glucosidase: EFS1_1169, EFS1_1356; beta-fructofuranosidase: EFS1_1357.
(S)-3-Methyl-2-oxopentanoic acid + Enzyme N6-(lipoyl)lysine <=> [Dihydrolipoyllysine-residue (2-methylpropanoyl)transferase] S-(2-methylbutanoyl)dihydrolipoyllysine + CO2 (R04225, EC 1.2.4.4). Catalysed by 2-oxoisovalerate dehydrogenase E1 component subunit alpha: bkdA (EFS1_1416); 2-oxoisovalerate dehydrogenase E1 component subunit beta: bkdB (EFS1_1415).
Enzyme N6-(dihydrolipoyl)lysine + NAD+ <=> Enzyme N6-(lipoyl)lysine + NADH + H+ (R07618, EC 1.8.1.4). Catalysed by dihydrolipoyl dehydrogenase: pdhD, bkdD.
Sinigrin-6-phosphate + H2O <=> Allyl isothiocyanate + Sulfate + D-Glucose 6-phosphate (R13792, EC 3.2.1.86). Catalysed by 6-phospho-beta-glucosidase: bglH-1 (EFS1_0210), EFS1_0211, EFS1_0232, EFS1_0847, EFS1_1066, EFS1_1360, bglH-2 (EFS1_2073), bglH-3 (EFS1_2440).

[Other genes on the map]
ppdK (EFS1_0851): pyruvate phosphate dikinase [K01006; EC 2.7.9.1]
plsX (EFS1_2536): fatty acid/phospholipid synthesis protein plsX [K03621; EC 2.3.1.274]

[Modules complete in this genome]
Cysteine biosynthesis, serine => cysteine (M00021)
C10-C20 isoprenoid biosynthesis, bacteria (M00364)
Threonine biosynthesis, aspartate => homoserine => threonine (M00018)
dTDP-L-Rha biosynthesis, Glc-1P => dTDP-L-Rha (M00793)
